Pathway: Carbon metabolism - Herminiimonas arsenicoxydans
KEGG pathway har01200
Organism: Herminiimonas arsenicoxydans (Prokaryotes > Bacteria > Betaproteobacteria > Herminiimonas)
Projected from a reference pathway through KEGG orthologs, so not all of it need apply to this organism.
Class: Pathway map

Carbon metabolism is the most basic aspect of life. This map presents an overall view of central carbon metabolism, where the number of carbons is shown for each compound denoted by a circle, excluding a cofactor (CoA, CoM, THF, or THMPT) that is replaced by an asterisk. The map contains carbon utilization pathways of glycolysis (map00010), pentose phosphate pathway (map00030), and citrate cycle (map00020), and six known carbon fixation pathways (map00710 and map00720) as well as some pathways of methane metabolism (map00680). The six carbon fixation pathways are: (1) reductive pentose phosphate cycle (Calvin cycle) in plants and cyanobacteria that perform oxygenic photosynthesis, (2) reductive citrate cycle in photosynthetic green sulfur bacteria and some chemolithoautotrophs, (3) 3-hydroxypropionate bi-cycle in photosynthetic green nonsulfur bacteria, two variants of 4-hydroxybutyrate pathways in Crenarchaeota called (4) hydroxypropionate-hydroxybutyrate cycle and (5) dicarboxylate-hydroxybutyrate cycle, and (6) reductive acetyl-CoA pathway in methanogenic bacteria.

Citrate cycle (TCA cycle, Krebs cycle) (module M00009, complete in this genome)
(1) Acetyl-CoA + Oxaloacetate <=> Citrate. Citrate + CoA <=> Acetyl-CoA + H2O + Oxaloacetate (R00351, EC 2.3.3.1, 2.3.3.5). Catalysed by citrate synthase: gltA (HEAR1773); 2-methylcitrate synthase: prpC (HEAR3267).
(2) Citrate => Isocitrate. Citrate <=> cis-Aconitate + H2O (R01325, EC 4.2.1.3). Catalysed by aconitate hydratase: acnA (HEAR1783). Then: Isocitrate <=> cis-Aconitate + H2O (R01900, EC 4.2.1.3). Catalysed by aconitate hydratase: acnA. Alternatively: Citrate <=> Isocitrate (R01324, EC 4.2.1.3). Catalysed by aconitate hydratase: acnA.
(3) Isocitrate => 2-Oxoglutarate. Isocitrate + NADP+ <=> Oxalosuccinate + NADPH + H+ (R01899, EC 1.1.1.42). Catalysed by isocitrate dehydrogenase: icd2 (HEAR3467). Then: Oxalosuccinate <=> 2-Oxoglutarate + CO2 (R00268, EC 1.1.1.42). Catalysed by isocitrate dehydrogenase: icd2. Alternatively: Isocitrate + NADP+ <=> 2-Oxoglutarate + CO2 + NADPH + H+ (R00267, EC 1.1.1.42). Catalysed by isocitrate dehydrogenase: icd2. Alternatively: Isocitrate + NAD+ <=> 2-Oxoglutarate + CO2 + NADH + H+ (R00709, EC 1.1.1.41). Catalysed by isocitrate dehydrogenase (NAD+): icd1 (HEAR3270).
(4) 2-Oxoglutarate + Enzyme N6-(lipoyl)lysine => [Dihydrolipoyllysine-residue succinyltransferase] S-succinyldihydrolipoyllysine. 2-Oxoglutarate + Thiamin diphosphate <=> 3-Carboxy-1-hydroxypropyl-ThPP + CO2 (R00621, EC 1.2.4.2). Catalysed by 2-oxoglutarate dehydrogenase E1 component: sucA (HEAR1772). Then: 3-Carboxy-1-hydroxypropyl-ThPP + Enzyme N6-(lipoyl)lysine <=> [Dihydrolipoyllysine-residue succinyltransferase] S-succinyldihydrolipoyllysine + Thiamin diphosphate (R03316, EC 1.2.4.2). Catalysed by 2-oxoglutarate dehydrogenase E1 component: sucA. Alternatively: 2-Oxoglutarate + Enzyme N6-(lipoyl)lysine <=> [Dihydrolipoyllysine-residue succinyltransferase] S-succinyldihydrolipoyllysine + CO2 (R01700, EC 1.2.4.2). Catalysed by 2-oxoglutarate dehydrogenase E1 component: sucA.
(5) [Dihydrolipoyllysine-residue succinyltransferase] S-succinyldihydrolipoyllysine => Succinyl-CoA + Enzyme N6-(dihydrolipoyl)lysine. Succinyl-CoA + Enzyme N6-(dihydrolipoyl)lysine <=> CoA + [Dihydrolipoyllysine-residue succinyltransferase] S-succinyldihydrolipoyllysine (R02570, EC 2.3.1.61). Catalysed by 2-oxoglutarate dehydrogenase E2 component (dihydrolipoamide succinyltransferase): sucB (HEAR1771).
(6) Enzyme N6-(dihydrolipoyl)lysine => Enzyme N6-(lipoyl)lysine. Enzyme N6-(dihydrolipoyl)lysine + NAD+ <=> Enzyme N6-(lipoyl)lysine + NADH + H+ (R07618, EC 1.8.1.4). Catalysed by dihydrolipoyl dehydrogenase: lpdA (HEAR0748), odhL (HEAR1770), HEAR3352.
(7) Succinyl-CoA <=> Succinate. ATP + Succinate + CoA <=> ADP + Orthophosphate + Succinyl-CoA (R00405, EC 6.2.1.5). Catalysed by succinyl-CoA synthetase alpha subunit: sucD (HEAR0344); succinyl-CoA synthetase beta subunit: sucC (HEAR0343).
(8) Succinate <=> Fumarate. Quinone + Succinate <=> Hydroquinone + Fumarate (R02164, EC 1.3.5.1). Catalysed by succinate dehydrogenase flavoprotein subunit: sdhA (HEAR1776); succinate dehydrogenase iron-sulfur subunit: sdhB (HEAR1775); succinate dehydrogenase cytochrome b subunit: sdhC (HEAR1778); succinate dehydrogenase membrane anchor subunit: sdhD (HEAR1777); succinate dehydrogenase flavoprotein subunit: HEAR3333; succinate dehydrogenase iron-sulfur subunit: HEAR3327; succinate dehydrogenase subunit C: HEAR3328; succinate dehydrogenase subunit D: HEAR3329.
(9) Fumarate <=> (S)-Malate. (S)-Malate <=> Fumarate + H2O (R01082, EC 4.2.1.2). Catalysed by fumarate hydratase, class I: HEAR0919; fumarate hydratase, class II: fumC (HEAR2526).
(10) (S)-Malate <=> Oxaloacetate. (S)-Malate + NAD+ <=> Oxaloacetate + NADH + H+ (R00342, EC 1.1.1.37). Catalysed by malate dehydrogenase: mdh (HEAR1780).

Glycolysis, core module involving three-carbon compounds (module M00002, complete in this genome)
(1) Glycerone phosphate <=> D-Glyceraldehyde 3-phosphate. D-Glyceraldehyde 3-phosphate <=> Glycerone phosphate (R01015, EC 5.3.1.1). Catalysed by triosephosphate isomerase (TIM): tpiA (HEAR1828).
(2) D-Glyceraldehyde 3-phosphate <=> 3-Phospho-D-glyceroyl phosphate. D-Glyceraldehyde 3-phosphate + Orthophosphate + NAD+ <=> 3-Phospho-D-glyceroyl phosphate + NADH + H+ (R01061, EC 1.2.1.12). Catalysed by glyceraldehyde 3-phosphate dehydrogenase (phosphorylating): gap (HEAR0850).
(3) 3-Phospho-D-glyceroyl phosphate <=> 3-Phospho-D-glycerate. ATP + 3-Phospho-D-glycerate <=> ADP + 3-Phospho-D-glyceroyl phosphate (R01512, EC 2.7.2.3). Catalysed by phosphoglycerate kinase: pgk (HEAR2610).
(4) 3-Phospho-D-glycerate <=> 2-Phospho-D-glycerate. 2-Phospho-D-glycerate <=> 3-Phospho-D-glycerate (R01518, EC 5.4.2.11). Catalysed by 2,3-bisphosphoglycerate-dependent phosphoglycerate mutase: gpmA1 (HEAR2975), gpmA2 (HEAR3261); 2,3-bisphosphoglycerate-dependent phosphoglycerate mutase: HEAR0251.
(5) 2-Phospho-D-glycerate <=> Phosphoenolpyruvate. 2-Phospho-D-glycerate <=> Phosphoenolpyruvate + H2O (R00658, EC 4.2.1.11). Catalysed by enolase 1/2/3: eno (HEAR2188).
(6) Phosphoenolpyruvate => Pyruvate. ATP + Pyruvate <=> ADP + Phosphoenolpyruvate (R00200, EC 2.7.1.40). Catalysed by pyruvate kinase: pyk (HEAR0336).

Pentose phosphate pathway, non-oxidative phase, fructose-6P => ribose-5P (module M00007, complete in this genome)
(1) D-Fructose 6-phosphate + D-Glyceraldehyde 3-phosphate <=> D-Erythrose 4-phosphate + D-Xylulose 5-phosphate (R01067, EC 2.2.1.1). Catalysed by transketolase: tkt (HEAR0848).
(2) D-Erythrose 4-phosphate + D-Fructose 6-phosphate <=> Sedoheptulose 7-phosphate + D-Glyceraldehyde 3-phosphate. Sedoheptulose 7-phosphate + D-Glyceraldehyde 3-phosphate <=> D-Erythrose 4-phosphate + D-Fructose 6-phosphate (R08575, EC 2.2.1.2). Catalysed by transaldolase: tal (HEAR1082).
(3) Sedoheptulose 7-phosphate + D-Glyceraldehyde 3-phosphate <=> D-Ribose 5-phosphate + D-Xylulose 5-phosphate (R01641, EC 2.2.1.1). Catalysed by transketolase: tkt.
(4) D-Xylulose 5-phosphate <=> D-Ribulose 5-phosphate. D-Ribulose 5-phosphate <=> D-Xylulose 5-phosphate (R01529, EC 5.1.3.1). Catalysed by ribulose-phosphate 3-epimerase: rpe (HEAR0202).
(5) D-Ribulose 5-phosphate <=> D-Ribose 5-phosphate. D-Ribose 5-phosphate <=> D-Ribulose 5-phosphate (R01056, EC 5.3.1.6). Catalysed by ribose 5-phosphate isomerase A: rpiA (HEAR1091).

Methylcitrate cycle (module M00982, complete in this genome)
(1) Oxaloacetate + Propanoyl-CoA <=> 2-Methylcitrate. 2-Methylcitrate + CoA <=> Propanoyl-CoA + Oxaloacetate + H2O (R00931, EC 2.3.3.5). Catalysed by 2-methylcitrate synthase: prpC.
(2) 2-Methylcitrate => 2-Methyl-trans-aconitate. Reaction R11263. No gene is listed for this step.
(3) 2-Methyl-trans-aconitate => (Z)-But-2-ene-1,2,3-tricarboxylate. Reaction R11264. No gene is listed for this step.
Alternative to steps 2-3: 2-Methylcitrate => (Z)-But-2-ene-1,2,3-tricarboxylate. 2-Methylcitrate <=> (Z)-But-2-ene-1,2,3-tricarboxylate + H2O (R04424, EC 4.2.1.79). Catalysed by 2-methylcitrate dehydratase: prpD (HEAR3268).
(4) (Z)-But-2-ene-1,2,3-tricarboxylate <=> (2S,3R)-3-Hydroxybutane-1,2,3-tricarboxylate. (2S,3R)-3-Hydroxybutane-1,2,3-tricarboxylate <=> (Z)-But-2-ene-1,2,3-tricarboxylate + H2O (R04425, EC 4.2.1.99). Catalysed by aconitate hydratase A / 2-methylisocitrate dehydratase: acnA.
(5) (2S,3R)-3-Hydroxybutane-1,2,3-tricarboxylate <=> Succinate. (2S,3R)-3-Hydroxybutane-1,2,3-tricarboxylate <=> Pyruvate + Succinate (R00409, EC 4.1.3.30). Catalysed by isocitrate/methylisocitrate lyase: aceA (HEAR1689).
(6) Succinate <=> Fumarate. Reaction R02164 (sdhA, sdhB, sdhC, sdhD, HEAR3333, HEAR3327, HEAR3328, HEAR3329), as in step 8 of module M00009.
(7) Fumarate <=> (S)-Malate. Reaction R01082 (HEAR0919, fumC), as in step 9 of module M00009.
(8) (S)-Malate <=> Oxaloacetate. Reaction R00342 (mdh), as in step 10 of module M00009.

Glyoxylate cycle (module M00012, complete in this genome)
(1) Acetyl-CoA + Oxaloacetate <=> Citrate. Reaction R00351 (gltA, prpC), as in step 1 of module M00009.
(2) Citrate => cis-Aconitate. Reaction R01325 (acnA), as in step 2 of module M00009.
(3) cis-Aconitate => Isocitrate. Reaction R01900 (acnA), as in step 2 of module M00009.
(4) Isocitrate => Glyoxylate. Isocitrate <=> Succinate + Glyoxylate (R00479, EC 4.1.3.1). Catalysed by isocitrate/methylisocitrate lyase: aceA.
(5) Acetyl-CoA + Glyoxylate <=> (S)-Malate. (S)-Malate + CoA <=> Acetyl-CoA + H2O + Glyoxylate (R00472, EC 2.3.3.9). Catalysed by malate synthase: aceB (HEAR1688).
(6) (S)-Malate <=> Oxaloacetate. Reaction R00342 (mdh), as in step 10 of module M00009.

Serine biosynthesis, glycerate-3P => serine (module M00020, complete in this genome)
(1) 3-Phospho-D-glycerate => 3-Phosphonooxypyruvate. 3-Phospho-D-glycerate + NAD+ <=> 3-Phosphonooxypyruvate + NADH + H+ (R01513, EC 1.1.1.95). Catalysed by D-3-phosphoglycerate dehydrogenase / 2-oxoglutarate reductase: HEAR3458.
(2) 3-Phosphonooxypyruvate => O-Phospho-L-serine. O-Phospho-L-serine + 2-Oxoglutarate <=> 3-Phosphonooxypyruvate + L-Glutamate (R04173, EC 2.6.1.52). Catalysed by phosphoserine aminotransferase: serC (HEAR2580).
(3) O-Phospho-L-serine => L-Serine. O-Phospho-L-serine + H2O <=> L-Serine + Orthophosphate (R00582, EC 3.1.3.3). Catalysed by phosphoserine phosphatase: serB (HEAR1915).

Phosphate acetyltransferase-acetate kinase pathway, acetyl-CoA => acetate (module M00579, complete in this genome)
(1) Acetyl-CoA <=> Acetyl phosphate. Acetyl-CoA + Orthophosphate <=> CoA + Acetyl phosphate (R00230, EC 2.3.1.8). Catalysed by phosphate acetyltransferase: HEAR1516.
(2) Acetyl phosphate <=> Acetate. ATP + Acetate <=> ADP + Acetyl phosphate (R00315, EC 2.7.2.1). Catalysed by acetate kinase: ackA (HEAR1515).

Reductive pentose phosphate cycle (Calvin cycle) (module M00165, partly present)
(1) CO2 + D-Ribulose 1,5-bisphosphate => 3-Phospho-D-glycerate. Reaction R00024. No gene is listed for this step.
(2) 3-Phospho-D-glycerate <=> 3-Phospho-D-glyceroyl phosphate. Reaction R01512 (pgk), as in step 3 of module M00002.
(3) 3-Phospho-D-glyceroyl phosphate <=> D-Glyceraldehyde 3-phosphate. Reaction R01061 (gap), as in step 2 of module M00002.
(4) D-Glyceraldehyde 3-phosphate <=> Glycerone phosphate. Reaction R01015 (tpiA), as in step 1 of module M00002.
(5) D-Glyceraldehyde 3-phosphate + Glycerone phosphate <=> D-Fructose 1,6-bisphosphate. D-Fructose 1,6-bisphosphate <=> Glycerone phosphate + D-Glyceraldehyde 3-phosphate (R01068, EC 4.1.2.13). Catalysed by fructose-bisphosphate aldolase, class II: cbbA (HEAR2609).
(6) D-Fructose 1,6-bisphosphate => D-Fructose 6-phosphate. D-Fructose 1,6-bisphosphate + H2O <=> D-Fructose 6-phosphate + Orthophosphate (R00762, EC 3.1.3.11). Catalysed by fructose-1,6-bisphosphatase I: fbp1 (HEAR0572).
(7) D-Fructose 6-phosphate + D-Glyceraldehyde 3-phosphate <=> D-Erythrose 4-phosphate + D-Xylulose 5-phosphate. Reaction R01067 (tkt), as in step 1 of module M00007.
(8) D-Erythrose 4-phosphate + Glycerone phosphate => Sedoheptulose 1,7-bisphosphate. Sedoheptulose 1,7-bisphosphate <=> Glycerone phosphate + D-Erythrose 4-phosphate (R01829, EC 4.1.2.13). Catalysed by fructose-bisphosphate aldolase, class II: cbbA.
(9) From the product of step 7: D-Erythrose 4-phosphate + D-Fructose 6-phosphate <=> Sedoheptulose 7-phosphate + D-Glyceraldehyde 3-phosphate. Reaction R08575 (tal), as in step 2 of module M00007.
(10) From the product of step 8: Sedoheptulose 1,7-bisphosphate => Sedoheptulose 7-phosphate. Reaction R01845. No gene is listed for this step.
(11) Sedoheptulose 7-phosphate + D-Glyceraldehyde 3-phosphate <=> D-Ribose 5-phosphate + D-Xylulose 5-phosphate. Reaction R01641 (tkt), as in step 3 of module M00007.
(12) D-Ribose 5-phosphate <=> D-Ribulose 5-phosphate. Reaction R01056 (rpiA), as in step 5 of module M00007.
(13) From the product of step 11: D-Xylulose 5-phosphate <=> D-Ribulose 5-phosphate. Reaction R01529 (rpe), as in step 4 of module M00007.
(14) D-Ribulose 5-phosphate => D-Ribulose 1,5-bisphosphate. Reaction R01523. No gene is listed for this step.

Pentose phosphate pathway (Pentose phosphate cycle) (module M00004, partly present)
(1) beta-D-Glucose 6-phosphate => D-Glucono-1,5-lactone 6-phosphate. beta-D-Glucose 6-phosphate + NADP+ <=> D-Glucono-1,5-lactone 6-phosphate + NADPH + H+ (R02736, EC 1.1.1.363, 1.1.1.49). Catalysed by glucose-6-phosphate 1-dehydrogenase: zwf (HEAR1084). Alternatively: beta-D-Glucose 6-phosphate + NAD+ <=> D-Glucono-1,5-lactone 6-phosphate + NADH + H+ (R10907, EC 1.1.1.363). Catalysed by glucose-6-phosphate 1-dehydrogenase: zwf.
(2) D-Glucono-1,5-lactone 6-phosphate => 6-Phospho-D-gluconate. Reaction R02035. No gene is listed for this step.
(3) 6-Phospho-D-gluconate => D-Ribulose 5-phosphate. Reaction R01528 or R10221. No gene is listed for this step.
(4) D-Ribulose 5-phosphate <=> D-Xylulose 5-phosphate. Reaction R01529 (rpe), as in step 4 of module M00007.
(5) From the product of step 3: D-Ribulose 5-phosphate <=> D-Ribose 5-phosphate. Reaction R01056 (rpiA), as in step 5 of module M00007.
(6) D-Ribose 5-phosphate + D-Xylulose 5-phosphate <=> Sedoheptulose 7-phosphate + D-Glyceraldehyde 3-phosphate. Reaction R01641 (tkt), as in step 3 of module M00007.
(7) Sedoheptulose 7-phosphate + D-Glyceraldehyde 3-phosphate <=> D-Erythrose 4-phosphate + D-Fructose 6-phosphate. Reaction R08575 (tal), as in step 2 of module M00007.
(8) D-Erythrose 4-phosphate + D-Xylulose 5-phosphate <=> D-Fructose 6-phosphate + D-Glyceraldehyde 3-phosphate. Reaction R01067 (tkt), as in step 1 of module M00007.
(9) D-Fructose 6-phosphate <=> alpha-D-Glucose 6-phosphate. alpha-D-Glucose 6-phosphate <=> D-Fructose 6-phosphate (R13199, EC 5.3.1.9). Catalysed by glucose-6-phosphate isomerase: pgi (HEAR1085).
(10) alpha-D-Glucose 6-phosphate <=> beta-D-Glucose 6-phosphate (R02739, EC 5.3.1.9). Catalysed by glucose-6-phosphate isomerase: pgi.

Formaldehyde assimilation, serine pathway (module M00346, partly present)
(1) Glycine => L-Serine. 5,10-Methylenetetrahydrofolate + Glycine + H2O <=> Tetrahydrofolate + L-Serine (R00945, EC 2.1.2.1). Catalysed by glycine hydroxymethyltransferase: glyA (HEAR2380).
(2) L-Serine => Hydroxypyruvate. L-Serine + Glyoxylate <=> Hydroxypyruvate + Glycine (R00588, EC 2.6.1.45). Catalysed by alanine-glyoxylate transaminase / serine-glyoxylate transaminase / serine-pyruvate transaminase: sgaA (HEAR2731).
(3) Hydroxypyruvate => D-Glycerate. Reaction R01388. No gene is listed for this step.
(4) D-Glycerate => 2-Phospho-D-glycerate. D-Glycerate + ATP <=> 2-Phospho-D-glycerate + ADP (R08572, EC 2.7.1.165). Catalysed by glycerate 2-kinase: ttuD (HEAR0335).
(5) 2-Phospho-D-glycerate <=> Phosphoenolpyruvate. Reaction R00658 (eno), as in step 5 of module M00002.
(6) Phosphoenolpyruvate => Oxaloacetate. Orthophosphate + Oxaloacetate <=> H2O + Phosphoenolpyruvate + CO2 (R00345, EC 4.1.1.31). Catalysed by phosphoenolpyruvate carboxylase: ppc (HEAR1006).
(7) Oxaloacetate <=> (S)-Malate. Reaction R00342 (mdh), as in step 10 of module M00009.
(8) (S)-Malate => L-Malyl-CoA. Reaction R01256. No gene is listed for this step.
(9) L-Malyl-CoA <=> Glyoxylate. Reaction R00473. No gene is listed for this step.
(10) Glyoxylate => Glycine. Reaction R00588 (sgaA), as in step 2 of module M00346.

Entner-Doudoroff pathway, glucose-6P => glyceraldehyde-3P + pyruvate (module M00008, partly present)
(1) beta-D-Glucose 6-phosphate => D-Glucono-1,5-lactone 6-phosphate. Reaction R02736 (zwf), as in step 1 of module M00004.
(2) D-Glucono-1,5-lactone 6-phosphate => 6-Phospho-D-gluconate. Reaction R02035. No gene is listed for this step.
(3) 6-Phospho-D-gluconate => 2-Dehydro-3-deoxy-6-phospho-D-gluconate. 6-Phospho-D-gluconate <=> 2-Dehydro-3-deoxy-6-phospho-D-gluconate + H2O (R02036, EC 4.2.1.12). Catalysed by phosphogluconate dehydratase: edd (HEAR1086).
(4) 2-Dehydro-3-deoxy-6-phospho-D-gluconate <=> D-Glyceraldehyde 3-phosphate + Pyruvate (R05605, EC 4.1.2.14). Catalysed by 2-dehydro-3-deoxyphosphogluconate aldolase / (4S)-4-hydroxy-2-oxoglutarate aldolase: eda (HEAR1087).

Further reactions
Acetyl-CoA => Malonyl-CoA. ATP + Acetyl-CoA + HCO3- <=> ADP + Orthophosphate + Malonyl-CoA (R00742, EC 6.4.1.2). Catalysed by acetyl-CoA carboxylase, biotin carboxylase subunit: accC (HEAR2763); acetyl-CoA carboxylase carboxyl transferase subunit alpha: accA (HEAR1288); acetyl-CoA carboxylase carboxyl transferase subunit beta: accD (HEAR1225); acetyl-CoA carboxylase biotin carboxyl carrier protein: accB (HEAR2762).
(S)-3-Hydroxybutanoyl-CoA <=> Acetoacetyl-CoA. (S)-3-Hydroxybutanoyl-CoA + NAD+ <=> Acetoacetyl-CoA + NADH + H+ (R01975, EC 1.1.1.35). Catalysed by 3-hydroxyacyl-CoA dehydrogenase: HEAR2837.
Acetoacetyl-CoA <=> Acetyl-CoA. 2 Acetyl-CoA <=> CoA + Acetoacetyl-CoA (R00238, EC 2.3.1.9). Catalysed by acetyl-CoA C-acetyltransferase: phbA (HEAR0577).
Pyruvate => Phosphoenolpyruvate. ATP + Pyruvate + H2O <=> AMP + Phosphoenolpyruvate + Orthophosphate (R00199, EC 2.7.9.2). Catalysed by pyruvate, water dikinase: pps (HEAR1352).
Acetoacetyl-CoA <=> (R)-3-Hydroxybutanoyl-CoA. (R)-3-Hydroxybutanoyl-CoA + NADP+ <=> Acetoacetyl-CoA + NADPH + H+ (R01977, EC 1.1.1.36). Catalysed by acetoacetyl-CoA reductase: phbB1 (HEAR0578), phbB2 (HEAR2345).
Hydrogen peroxide => Oxygen. 2 Hydrogen peroxide <=> Oxygen + 2 H2O (R00009, EC 1.11.1.6). Catalysed by catalase: katA (HEAR1200).
Glyoxylate + L-Glutamate => 2-Oxoglutarate + Glycine. Glycine + 2-Oxoglutarate <=> Glyoxylate + L-Glutamate (R00372, EC 2.6.1.44). Catalysed by alanine-glyoxylate transaminase / serine-glyoxylate transaminase / serine-pyruvate transaminase: sgaA.
Glyoxylate => Glycine. L-Alanine + Glyoxylate <=> Pyruvate + Glycine (R00369, EC 2.6.1.44). Catalysed by alanine-glyoxylate transaminase / serine-glyoxylate transaminase / serine-pyruvate transaminase: sgaA.
Glycine => Ammonia. Glycine + Tetrahydrofolate + NAD+ <=> 5,10-Methylenetetrahydrofolate + Ammonia + CO2 + NADH + H+ (R01221, EC 1.4.1.27). Catalysed by dihydrolipoyl dehydrogenase: lpdA, odhL, HEAR3352.
Acetate => Acetyl-CoA. ATP + Acetate + CoA <=> AMP + Diphosphate + Acetyl-CoA (R00235, EC 6.2.1.1). Catalysed by acetyl-CoA synthetase: acsA (HEAR0921).
10-Formyltetrahydrofolate => 5,10-Methenyltetrahydrofolate. 5,10-Methenyltetrahydrofolate + H2O <=> 10-Formyltetrahydrofolate + H+ (R01655, EC 3.5.4.9). Catalysed by methylenetetrahydrofolate dehydrogenase (NADP+) / methenyltetrahydrofolate cyclohydrolase: folD (HEAR0745).
5,10-Methenyltetrahydrofolate => 5,10-Methylenetetrahydrofolate. 5,10-Methylenetetrahydrofolate + NADP+ <=> 5,10-Methenyltetrahydrofolate + NADPH (R01220, EC 1.5.1.5). Catalysed by methylenetetrahydrofolate dehydrogenase (NADP+) / methenyltetrahydrofolate cyclohydrolase: folD.
5,10-Methylenetetrahydrofolate => 5-Methyltetrahydrofolate. 5-Methyltetrahydrofolate + NAD+ <=> 5,10-Methylenetetrahydrofolate + NADH + H+ (R07168, EC 1.5.1.54). Catalysed by methylenetetrahydrofolate reductase (NADH): metF (HEAR2948).
3-Oxopropanoate => Acetyl-CoA. 3-Oxopropanoate + CoA + NAD+ <=> Acetyl-CoA + CO2 + NADH + H+ (R00705, EC 1.2.1.18, 1.2.1.27). Catalysed by malonate-semialdehyde dehydrogenase (acetylating) / methylmalonate-semialdehyde dehydrogenase: mmsA (HEAR3421).
3-Oxopropanoate => Acetyl-CoA. 3-Oxopropanoate + CoA + NADP+ <=> Acetyl-CoA + CO2 + NADPH + H+ (R00706, EC 1.2.1.18). Catalysed by malonate-semialdehyde dehydrogenase (acetylating) / methylmalonate-semialdehyde dehydrogenase: mmsA.
(S)-Malate <=> Pyruvate + CO2. (S)-Malate + NADP+ <=> Pyruvate + CO2 + NADPH + H+ (R00216, EC 1.1.1.40). Catalysed by malate dehydrogenase (oxaloacetate-decarboxylating)(NADP+): HEAR0648.
Dihydrolipoylprotein => Lipoylprotein. Dihydrolipoylprotein + NAD+ <=> Lipoylprotein + NADH + H+ (R03815, EC 1.8.1.4). Catalysed by dihydrolipoyl dehydrogenase: lpdA, odhL, HEAR3352.
L-Serine => O-Acetyl-L-serine. L-Serine + Acetyl-CoA <=> O-Acetyl-L-serine + CoA (R00586, EC 2.3.1.30). Catalysed by serine O-acetyltransferase: HEAR0722, cysE (HEAR1279).
D-Ribose 5-phosphate <=> 5-Phospho-alpha-D-ribose 1-diphosphate. ATP + D-Ribose 5-phosphate <=> AMP + 5-Phospho-alpha-D-ribose 1-diphosphate (R01049, EC 2.7.6.1). Catalysed by ribose-phosphate pyrophosphokinase: prs (HEAR2893).
Pyruvate => Acetyl-CoA. Pyruvate + CoA + NAD+ <=> Acetyl-CoA + CO2 + NADH + H+ (R00209, EC 1.2.1.104). Catalysed by pyruvate dehydrogenase E1 component: aceE (HEAR0746); dihydrolipoyl dehydrogenase: lpdA, odhL, HEAR3352; pyruvate dehydrogenase E2 component (dihydrolipoyllysine-residue acetyltransferase): pdhB (HEAR0747).
2-Oxoglutarate => Succinyl-CoA. 2-Oxoglutarate + CoA + NAD+ <=> Succinyl-CoA + CO2 + NADH + H+ (R08549, EC 1.2.1.105). Catalysed by 2-oxoglutarate dehydrogenase E1 component: sucA; dihydrolipoyl dehydrogenase: lpdA, odhL, HEAR3352; 2-oxoglutarate dehydrogenase E2 component (dihydrolipoamide succinyltransferase): sucB.
alpha-D-Glucose 6-phosphate <=> beta-D-Fructose 6-phosphate (R02740, EC 5.3.1.9). Catalysed by glucose-6-phosphate isomerase: pgi.
L-Serine => Ammonia + Pyruvate. L-Serine <=> Pyruvate + Ammonia (R00220, EC 4.3.1.19). Catalysed by threonine dehydratase: ilvA (HEAR2861).
Formate => CO2. Formate + NAD+ <=> H+ + CO2 + NADH (R00519, EC 1.17.1.9). Catalysed by formate dehydrogenase: fdh (HEAR3442); formate dehydrogenase major subunit: fdhA1 (HEAR0358), HEAR1412, fdsA (HEAR3432); formate dehydrogenase iron-sulfur subunit: fdhB (HEAR1413), fdsB (HEAR3433); formate dehydrogenase subunit delta: fdsD (HEAR3430); formate dehydrogenase subunit gamma: HEAR1415, fdsG (HEAR3435); formate dehydrogenase beta subunit: HEAR0357.
Formaldehyde => Formate. S-Formylglutathione + H2O <=> Formate + Glutathione (R00527, EC 3.1.2.12). Catalysed by S-formylglutathione hydrolase: frmC (HEAR1069), frmB (HEAR2036).
Formaldehyde => Formate. Formaldehyde + NAD+ + H2O <=> Formate + NADH + H+ (R00604, EC 1.2.1.46). Catalysed by glutathione-independent formaldehyde dehydrogenase: fdhA2 (HEAR2048).
Formaldehyde => Formate. S-(Hydroxymethyl)glutathione + NAD+ <=> S-Formylglutathione + NADH + H+ (R06983, EC 1.1.1.284). Catalysed by S-(hydroxymethyl)glutathione dehydrogenase / alcohol dehydrogenase: HEAR1070, HEAR2039.
Formamide => Formate + Ammonia. Formamide + H2O <=> Formate + Ammonia (R00524, EC 3.5.1.49). Catalysed by formamidase: fmdA (HEAR1452).

Modules complete in this genome
Serine biosynthesis, glycerate-3P => serine (M00020)
Citrate cycle, first carbon oxidation, oxaloacetate => 2-oxoglutarate (M00010)
Citrate cycle, second carbon oxidation, 2-oxoglutarate => oxaloacetate (M00011)
Glyoxylate cycle (M00012)
Glycolysis, core module involving three-carbon compounds (M00002)
PRPP biosynthesis, ribose-5P => PRPP (M00005)
Pentose phosphate pathway, non-oxidative phase, fructose-6P => ribose-5P (M00007)
Citrate cycle (TCA cycle, Krebs cycle) (M00009)
Phosphate acetyltransferase-acetate kinase pathway, acetyl-CoA => acetate (M00579)
CAM (Crassulacean acid metabolism), dark (M00168)
Pyruvate oxidation, pyruvate => acetyl-CoA (M00307)
Methylcitrate cycle (M00982)
